One subsystem of Cellulomonas_SEED_model (itsamit/GCM), a genome-scale metabolic model of an organism or community that the file does not name: 10 reactions and 6 genes.
The model file names no subsystems; reactions are grouped by the subsystem or pathway that their identifiers have in BiGG, VMH, KEGG or MetaCyc, so a group may be only a fragment of its pathway.

1. D-erythrose 4-phosphate:NAD+ oxidoreductase, EC 1.2.1.72
   H2O + NAD + D-Erythrose4-phosphate → NADH + 2 H+ + 4-Phosphoerythronate  (cytosol_0)
   Genes: fig|6666666.1000126.peg.1016

2. ATP:pyridoxal 5'-phosphotransferase, EC 2.7.1.35
   ATP + Pyridoxal ⇌ ADP + Pyridoxal + H+  (cytosol_0)
   Genes: fig|6666666.1000126.peg.166

3. O-Phospho-4-hydroxy-L-threonine phospho-lyase (adding water), EC 4.2.3.1
   H2O + 4-(Phosphonooxy)-threonine → Phosphate + 4-Hydroxy-L-threonine  (cytosol_0)
   Genes: fig|6666666.1000126.peg.165

4. ATP pyridoxine 5 phosphotransferase, EC 2.7.1.-, 2.7.1.35
   ATP + Pyridoxol ⇌ ADP + H+ + Pyridoxine  (cytosol_0)
   Genes: fig|6666666.1000126.peg.166

5. Pyridoxine 5-phosphate:oxygen oxidoreductase (deaminating), EC 1.4.3.5
   O2 + Pyridoxine → Pyridoxal + H2O2  (cytosol_0)
   Genes: fig|6666666.1000126.peg.2513

6. ATP:pyridoxal 5'-phosphotransferase, EC 2.7.1.35
   ATP + PM ⇌ ADP + H+ + Pyridoxamine  (cytosol_0)
   Genes: fig|6666666.1000126.peg.166

7. Pyridoxamine-5'-phosphate:oxygen oxidoreductase (deaminating), EC 1.4.3.5
   H2O + O2 + Pyridoxamine → NH3 + Pyridoxal + H2O2  (cytosol_0)
   Genes: fig|6666666.1000126.peg.2513

8. Pyridoxal:NAD+ 4-oxidoreductase, EC 1.1.1.107
   NAD + Pyridoxal ⇌ NADH + H+ + 4-Pyridoxolactone  (cytosol_0)
   Genes: fig|6666666.1000126.peg.2767

9. O-Phospho-4-hydroxy-L-threonine:2-oxoglutarate aminotransferase, EC 2.6.1.52
   2-Oxoglutarate + 4-(Phosphonooxy)-threonine ⇌ L-Glutamate + 2-Oxo-3-hydroxy-4-phosphobutanoate  (cytosol_0)
   Genes: fig|6666666.1000126.peg.3430

10. Pyridoxal 5 phosphate synthase
   D-Ribulose5-phosphate + Glyceraldehyde3-phosphate + L-Glutamine → 3 H2O + H+ + Pyridoxal + Phosphate + L-Glutamate  (cytosol_0)
   Genes: unknown gene

Genes: fig|6666666.1000126.peg.1016, fig|6666666.1000126.peg.2513, fig|6666666.1000126.peg.166, fig|6666666.1000126.peg.165, fig|6666666.1000126.peg.2767, fig|6666666.1000126.peg.3430

Subsystem: Vitamin B6 metabolism